Microbial metabolism in diverse environments - Comamonas resistens (part 3 of 3)
KEGG pathway crj01120
Organism: Comamonas resistens (Prokaryotes > Bacteria > Betaproteobacteria > Comamonas)
Derived from the reference map by orthology, which does not show that the pathway is active here.

## Further reactions
  Butanal <=> Butanoyl-CoA. Butanal + CoA + NAD+ <=> Butanoyl-CoA + NADH + H+ (R01172, EC 1.2.1.10, 1.2.1.87). Catalysed by acetaldehyde/propanal dehydrogenase: QMY55_07015.
  Butanoyl-CoA <=> Crotonoyl-CoA. Butanoyl-CoA + NAD+ <=> Crotonoyl-CoA + NADH + H+ (R01171, EC 1.3.1.44). Catalysed by enoyl-[acyl-carrier protein] reductase / trans-2-enoyl-CoA reductase (NAD+): QMY55_12370.
  Butanoyl-CoA <=> Crotonoyl-CoA. Butanoyl-CoA + FAD <=> FADH2 + Crotonoyl-CoA (R01175, EC 1.3.8.1). Catalysed by butyryl-CoA dehydrogenase: QMY55_02700.
  (25S)-3-Oxocholest-4-en-26-oyl-CoA <=> 3-Oxocholest-4,24-dien-26-oyl-CoA. (25S)-3-Oxocholest-4-en-26-oyl-CoA + Acceptor <=> 3-Oxocholest-4,24-dien-26-oyl-CoA + Reduced acceptor (R13463, EC 1.3.99.-). Catalysed by 3-oxocholest-4-en-26-oyl-CoA dehydrogenase alpha subunit: QMY55_06940; 3-oxocholest-4-en-26-oyl-CoA dehydrogenase beta subunit: QMY55_06925.
  Pyridoxamine <=> Pyridoxal. Pyridoxamine + H2O + Oxygen <=> Pyridoxal + Ammonia + Hydrogen peroxide (R01710, EC 1.4.3.5). Catalysed by pyridoxamine 5'-phosphate oxidase: pdxH (QMY55_11800).
  Pyridoxine <=> Pyridoxal. Pyridoxine + Oxygen <=> Pyridoxal + Hydrogen peroxide (R01711, EC 1.4.3.5). Catalysed by pyridoxamine 5'-phosphate oxidase: pdxH.
  L-Homoserine <=> O-Phospho-L-homoserine. ATP + L-Homoserine <=> ADP + O-Phospho-L-homoserine (R01771, EC 2.7.1.39). Catalysed by homoserine kinase type II: QMY55_05075.
  O-Phospho-L-homoserine <=> L-Threonine. O-Phospho-L-homoserine + H2O <=> L-Threonine + Orthophosphate (R01466, EC 4.2.3.1). Catalysed by threonine synthase: thrC (QMY55_05635).
  L-Homoserine <=> L-Aspartate 4-semialdehyde. L-Homoserine + NAD+ <=> L-Aspartate 4-semialdehyde + NADH + H+ (R01773, EC 1.1.1.3). Catalysed by homoserine dehydrogenase: QMY55_05625.
  L-Homoserine <=> L-Aspartate 4-semialdehyde. L-Homoserine + NADP+ <=> L-Aspartate 4-semialdehyde + NADPH + H+ (R01775, EC 1.1.1.3). Catalysed by homoserine dehydrogenase: QMY55_05625.
  L-Homoserine <=> O-Succinyl-L-homoserine. Succinyl-CoA + L-Homoserine <=> CoA + O-Succinyl-L-homoserine (R01777, EC 2.3.1.46). Catalysed by homoserine O-acetyltransferase/O-succinyltransferase: QMY55_24090.
  Testosterone <=> Androstenedione. Testosterone + NAD+ <=> Androstenedione + NADH + H+ (R01836, EC 1.1.1.51). Catalysed by 3(or 17)beta-hydroxysteroid dehydrogenase: QMY55_09630.
  Androstenedione <=> Androsta-1,4-diene-3,17-dione. Androstenedione + Acceptor <=> Androsta-1,4-diene-3,17-dione + Reduced acceptor (R09884, EC 1.3.99.4). Catalysed by 3-oxosteroid 1-dehydrogenase: QMY55_07040.
  Androsta-1,4-diene-3,17-dione <=> 9alpha-Hydroxyandrosta-1,4-diene-3,17-dione. Androsta-1,4-diene-3,17-dione + 2 Reduced ferredoxin + 2 H+ + Oxygen <=> 9alpha-Hydroxyandrosta-1,4-diene-3,17-dione + 2 Oxidized ferredoxin + H2O (R09860, EC 1.14.15.30). Catalysed by 3-ketosteroid 9alpha-monooxygenase subunit A: QMY55_06885; 3-ketosteroid 9alpha-monooxygenase subunit B: QMY55_07050.
  3-Hydroxy-9,10-secoandrosta-1,3,5(10)-triene-9,17-dione <=> 3,4-Dihydroxy-9,10-secoandrosta-1,3,5(10)-triene-9,17-dione. 3-Hydroxy-9,10-secoandrosta-1,3,5(10)-triene-9,17-dione + Reduced FMN + Oxygen <=> 3,4-Dihydroxy-9,10-secoandrosta-1,3,5(10)-triene-9,17-dione + FMN + H2O (R09819, EC 1.14.14.12). Catalysed by 3-hydroxy-9,10-secoandrosta-1,3,5(10)-triene-9,17-dione monooxygenase: QMY55_07035.
  3,4-Dihydroxy-9,10-secoandrosta-1,3,5(10)-triene-9,17-dione <=> 3-Hydroxy-5,9,17-trioxo-4,5:9,10-disecoandrosta-1(10),2-dien-4-oate. 3,4-Dihydroxy-9,10-secoandrosta-1,3,5(10)-triene-9,17-dione + Oxygen <=> 3-Hydroxy-5,9,17-trioxo-4,5:9,10-disecoandrosta-1(10),2-dien-4-oate (R04597, EC 1.13.11.25). Catalysed by 3,4-dihydroxy-9,10-secoandrosta-1,3,5(10)-triene-9,17-dione 4,5-dioxygenase: QMY55_06795.
  Links 3-Hydroxy-5,9,17-trioxo-4,5:9,10-disecoandrosta-1(10),2-dien-4-oate and 3-[(3aS,4S,7aS)-7a-Methyl-1,5-dioxo-octahydro-1H-inden-4-yl]propanoate. 3-Hydroxy-5,9,17-trioxo-4,5:9,10-disecoandrosta-1(10),2-dien-4-oate + H2O <=> 3-[(3aS,4S,7aS)-7a-Methyl-1,5-dioxo-octahydro-1H-inden-4-yl]propanoate + (2Z,4Z)-2-Hydroxyhexa-2,4-dienoate (R09883, EC 3.7.1.17). Catalysed by 4,5:9,10-diseco-3-hydroxy-5,9,17-trioxoandrosta-1(10),2-diene-4-oate hydrolase: QMY55_07025.
  3-[(3aS,4S,7aS)-7a-Methyl-1,5-dioxo-octahydro-1H-inden-4-yl]propanoate <=> 3-[(3aS,4S,7aS)-7a-Methyl-1,5-dioxo-octahydro-1H-inden-4-yl]propanoyl-CoA. ATP + 3-[(3aS,4S,7aS)-7a-Methyl-1,5-dioxo-octahydro-1H-inden-4-yl]propanoate + CoA <=> AMP + Diphosphate + 3-[(3aS,4S,7aS)-7a-Methyl-1,5-dioxo-octahydro-1H-inden-4-yl]propanoyl-CoA (R10769, EC 6.2.1.41). Catalysed by HIP---CoA ligase: QMY55_07055.
  Testosterone <=> Androstenedione. Testosterone + NADP+ <=> Androstenedione + NADPH + H+ (R01838, EC 1.1.1.51). Catalysed by 3(or 17)beta-hydroxysteroid dehydrogenase: QMY55_09630.
  2,4-Diketo-3-deoxy-L-fuconate <=> (S)-Lactate. 2,4-Diketo-3-deoxy-L-fuconate + H2O <=> (S)-Lactate + Pyruvate (R10691, EC 3.7.1.26). Catalysed by 2,4-didehydro-3-deoxy-L-rhamnonate hydrolase: QMY55_13870.
  N-Succinyl-LL-2,6-diaminoheptanedioate <=> LL-2,6-Diaminoheptanedioate. N-Succinyl-LL-2,6-diaminoheptanedioate + H2O <=> Succinate + LL-2,6-Diaminoheptanedioate (R02734, EC 3.5.1.18). Catalysed by succinyl-diaminopimelate desuccinylase: dapE (QMY55_12020).
  LL-2,6-Diaminoheptanedioate <=> meso-2,6-Diaminoheptanedioate (R02735, EC 5.1.1.7). Catalysed by diaminopimelate epimerase: dapF (QMY55_20375).
  meso-2,6-Diaminoheptanedioate <=> L-Lysine. meso-2,6-Diaminoheptanedioate <=> L-Lysine + CO2 (R00451, EC 4.1.1.20). Catalysed by diaminopimelate decarboxylase: lysA (QMY55_19340).
  Vanillate <=> 3,4-Dihydroxybenzoate. Vanillate + Oxygen + NADH + H+ <=> 3,4-Dihydroxybenzoate + NAD+ + H2O + Formaldehyde (R05274, EC 1.14.13.82). Catalysed by vanillate monooxygenase: QMY55_20615; vanillate monooxygenase ferredoxin subunit: QMY55_20595.
  Geranoyl-CoA <=> 3-(4-Methylpent-3-en-1-yl)pent-2-enedioyl-CoA. ATP + Geranoyl-CoA + HCO3- <=> ADP + Orthophosphate + 3-(4-Methylpent-3-en-1-yl)pent-2-enedioyl-CoA (R03494, EC 6.4.1.5). Catalysed by geranyl-CoA carboxylase alpha subunit: QMY55_09430; geranyl-CoA carboxylase beta subunit: QMY55_09415.
  3-(4-Methylpent-3-en-1-yl)pent-2-enedioyl-CoA <=> 3-Hydroxy-3-(4-methylpent-3-en-1-yl)glutaryl-CoA. 3-Hydroxy-3-(4-methylpent-3-en-1-yl)glutaryl-CoA <=> 3-(4-Methylpent-3-en-1-yl)pent-2-enedioyl-CoA + H2O (R03493, EC 4.2.1.57). Catalysed by isohexenylglutaconyl-CoA hydratase: QMY55_09425.
  3-Hydroxy-3-(4-methylpent-3-en-1-yl)glutaryl-CoA <=> 7-Methyl-3-oxo-6-octenoyl-CoA. 3-Hydroxy-3-(4-methylpent-3-en-1-yl)glutaryl-CoA <=> 7-Methyl-3-oxo-6-octenoyl-CoA + Acetate (R08090, EC 4.1.3.4). Catalysed by hydroxymethylglutaryl-CoA lyase: QMY55_02775, QMY55_08725, QMY55_09710.
  7-Methyl-3-oxo-6-octenoyl-CoA <=> 5-Methylhex-4-enoyl-CoA + Acetyl-CoA. 7-Methyl-3-oxo-6-octenoyl-CoA + CoA <=> 5-Methylhex-4-enoyl-CoA + Acetyl-CoA (R08091, EC 2.3.1.16). Catalysed by acetyl-CoA acyltransferase: QMY55_09035, QMY55_20665.
  (2E)-5-Methylhexa-2,4-dienoyl-CoA <=> 3-Hydroxy-5-methylhex-4-enoyl-CoA. (2E)-5-Methylhexa-2,4-dienoyl-CoA + H2O <=> 3-Hydroxy-5-methylhex-4-enoyl-CoA (R08093, EC 4.2.1.17). Catalysed by enoyl-CoA hydratase: QMY55_06910, QMY55_20010.
  5-Methyl-3-oxo-4-hexenoyl-CoA <=> 3-Methylcrotonyl-CoA. 5-Methyl-3-oxo-4-hexenoyl-CoA + CoA <=> 3-Methylcrotonyl-CoA + Acetyl-CoA (R08095, EC 2.3.1.16). Catalysed by acetyl-CoA acyltransferase: QMY55_09035, QMY55_20665.
  4-Hydroxyphenylglyoxylate <=> 4-Hydroxybenzaldehyde. 4-Hydroxyphenylglyoxylate <=> 4-Hydroxybenzaldehyde + CO2 (R02672, EC 4.1.1.7). Catalysed by benzoylformate decarboxylase: mdlC (QMY55_20035).
  Chloranil <=> Tetrachlorohydroquinone. Tetrachlorohydroquinone + NAD+ <=> Chloranil + NADH + H+ (R11585, EC 1.1.1.404). Catalysed by tetrachlorobenzoquinone reductase: QMY55_23530.
  O-Phospho-L-serine <=> 3-Phosphonooxypyruvate. O-Phospho-L-serine + 2-Oxoglutarate <=> 3-Phosphonooxypyruvate + L-Glutamate (R04173, EC 2.6.1.52). Catalysed by phosphoserine aminotransferase: serC (QMY55_07560).
  2,3,4,5-Tetrahydrodipicolinate <=> (2S,4S)-4-Hydroxy-2,3,4,5-tetrahydrodipicolinate. 2,3,4,5-Tetrahydrodipicolinate + NAD+ + H2O <=> (2S,4S)-4-Hydroxy-2,3,4,5-tetrahydrodipicolinate + NADH + H+ (R04198, EC 1.17.1.8). Catalysed by 4-hydroxy-tetrahydrodipicolinate reductase: dapB (QMY55_23845).
  2,3,4,5-Tetrahydrodipicolinate <=> (2S,4S)-4-Hydroxy-2,3,4,5-tetrahydrodipicolinate. 2,3,4,5-Tetrahydrodipicolinate + NADP+ + H2O <=> (2S,4S)-4-Hydroxy-2,3,4,5-tetrahydrodipicolinate + NADPH + H+ (R04199, EC 1.17.1.8). Catalysed by 4-hydroxy-tetrahydrodipicolinate reductase: dapB.
  Protoanemonin <=> cis-Acetylacrylate. Protoanemonin + H2O <=> cis-Acetylacrylate (R05510, EC 3.1.1.45). Catalysed by carboxymethylenebutenolidase: QMY55_01350, QMY55_05105.
  2-Hydroxy-2-hydropyrone-4,6-dicarboxylate <=> 2-Pyrone-4,6-dicarboxylate. 2-Hydroxy-2-hydropyrone-4,6-dicarboxylate + NAD+ <=> 2-Pyrone-4,6-dicarboxylate + NADH + H+ (R04278, EC 1.1.1.312). Catalysed by 2-hydroxy-4-carboxymuconate semialdehyde hemiacetal dehydrogenase: QMY55_10910.
  2-Pyrone-4,6-dicarboxylate <=> (1E)-4-Oxobut-1-ene-1,2,4-tricarboxylate. 2-Pyrone-4,6-dicarboxylate + H2O <=> (1E)-4-Oxobut-1-ene-1,2,4-tricarboxylate (R04277, EC 3.1.1.57). Catalysed by 2-pyrone-4,6-dicarboxylate lactonase: QMY55_10895.
  2-Hydroxy-2-hydropyrone-4,6-dicarboxylate <=> 2-Pyrone-4,6-dicarboxylate. 2-Hydroxy-2-hydropyrone-4,6-dicarboxylate + NADP+ <=> 2-Pyrone-4,6-dicarboxylate + NADPH + H+ (R04279, EC 1.1.1.312). Catalysed by 2-hydroxy-4-carboxymuconate semialdehyde hemiacetal dehydrogenase: QMY55_10910.
  2,3,4,5-Tetrahydrodipicolinate <=> N-Succinyl-2-L-amino-6-oxoheptanedioate. Succinyl-CoA + 2,3,4,5-Tetrahydrodipicolinate + H2O <=> CoA + N-Succinyl-2-L-amino-6-oxoheptanedioate (R04365, EC 2.3.1.117). Catalysed by 2,3,4,5-tetrahydropyridine-2,6-dicarboxylate N-succinyltransferase: dapD (QMY55_12010).
  N-Succinyl-LL-2,6-diaminoheptanedioate <=> N-Succinyl-2-L-amino-6-oxoheptanedioate. N-Succinyl-LL-2,6-diaminoheptanedioate + 2-Oxoglutarate <=> N-Succinyl-2-L-amino-6-oxoheptanedioate + L-Glutamate (R04475, EC 2.6.1.17). Catalysed by acetylornithine/N-succinyldiaminopimelate aminotransferase: QMY55_17920; N-succinyldiaminopimelate aminotransferase: dapC (QMY55_12005).
  4-Carboxy-4-hydroxy-2-oxoadipate <=> (1E,3E)-4-Hydroxybuta-1,3-diene-1,2,4-tricarboxylate. 4-Carboxy-4-hydroxy-2-oxoadipate <=> (1E)-4-Oxobut-1-ene-1,2,4-tricarboxylate + H2O (R04478, EC 4.2.1.83). Catalysed by 4-oxalmesaconate hydratase: QMY55_10880.
  cis-4-Carboxymethylenebut-2-en-4-olide <=> 2-Maleylacetate. cis-4-Carboxymethylenebut-2-en-4-olide + H2O <=> 2-Maleylacetate (R03893, EC 3.1.1.45). Catalysed by carboxymethylenebutenolidase: QMY55_01350, QMY55_05105.
  Chloroacetaldehyde <=> Chloroacetic acid. Chloroacetaldehyde + NAD+ + H2O <=> Chloroacetic acid + NADH + H+ (R05286, EC 1.2.1.3). Catalysed by aldehyde dehydrogenase (NAD+): QMY55_01005.
  trans-3-Chloro-2-propene-1-ol <=> trans-3-Chloroallyl aldehyde. trans-3-Chloro-2-propene-1-ol + NAD+ <=> trans-3-Chloroallyl aldehyde + NADH + H+ (R05233, EC 1.1.1.1). Catalysed by S-(hydroxymethyl)glutathione dehydrogenase / alcohol dehydrogenase: QMY55_16700; alcohol dehydrogenase, propanol-preferring: adhP.
  trans-3-Chloroallyl aldehyde <=> trans-3-Chloroacrylic acid. trans-3-Chloroallyl aldehyde + H2O <=> trans-3-Chloroacrylic acid + 2 H+ (R05237, EC 1.2.1.3). Catalysed by aldehyde dehydrogenase (NAD+): QMY55_01005.
  cis-3-Chloro-2-propene-1-ol <=> cis-3-Chloroallyl aldehyde. cis-3-Chloro-2-propene-1-ol + NAD+ <=> cis-3-Chloroallyl aldehyde + NADH + H+ (R05234, EC 1.1.1.1). Catalysed by S-(hydroxymethyl)glutathione dehydrogenase / alcohol dehydrogenase: QMY55_16700; alcohol dehydrogenase, propanol-preferring: adhP.
  cis-3-Chloroallyl aldehyde <=> cis-3-Chloroacrylic acid. cis-3-Chloroallyl aldehyde + H2O <=> cis-3-Chloroacrylic acid + 2 H+ (R05238, EC 1.2.1.3). Catalysed by aldehyde dehydrogenase (NAD+): QMY55_01005.
  Benzoylacetyl-CoA <=> Benzoyl-CoA. Benzoylacetyl-CoA + CoA <=> Benzoyl-CoA + Acetyl-CoA (R05506, EC 2.3.1.16). Catalysed by acetyl-CoA acyltransferase: QMY55_09035, QMY55_20665.
  3-(3-Hydroxyphenyl)propanoic acid <=> 3-(2,3-Dihydroxyphenyl)propanoate. 3-(3-Hydroxyphenyl)propanoic acid + Oxygen + NADH + H+ <=> 3-(2,3-Dihydroxyphenyl)propanoate + H2O + NAD+ (R06786, EC 1.14.13.127). Catalysed by 3-(3-hydroxy-phenyl)propionate hydroxylase: QMY55_16295.
  cis-2-Chloro-4-carboxymethylenebut-2-en-1,4-olide <=> 2-Chloromaleylacetate. cis-2-Chloro-4-carboxymethylenebut-2-en-1,4-olide + H2O <=> 2-Chloromaleylacetate (R05511, EC 3.1.1.45). Catalysed by carboxymethylenebutenolidase: QMY55_01350, QMY55_05105.
  trans-4-Carboxymethylenebut-2-en-4-olide <=> 2-Maleylacetate. trans-4-Carboxymethylenebut-2-en-4-olide + H2O <=> 2-Maleylacetate (R06838, EC 3.1.1.45). Catalysed by carboxymethylenebutenolidase: QMY55_01350, QMY55_05105.
  Ferulate <=> Feruloyl-CoA. Ferulate + CoA + ATP <=> Feruloyl-CoA + Products of ATP breakdown (R05744, EC 6.2.1.34). Catalysed by trans-feruloyl-CoA synthase: QMY55_20405.
  N-Cyclohexylformamide <=> Cyclohexyl isocyanide. N-Cyclohexylformamide <=> Cyclohexyl isocyanide + H2O (R05771, EC 4.2.1.103). Catalysed by cyclohexyl-isocyanide hydratase: QMY55_22640.
  2,5-Dichloro-carboxymethylenebut-2-en-4-olide <=> 2,5-Dichloro-4-oxohex-2-enedioate. 2,5-Dichloro-carboxymethylenebut-2-en-4-olide + H2O <=> 2,5-Dichloro-4-oxohex-2-enedioate (R06835, EC 3.1.1.45). Catalysed by carboxymethylenebutenolidase: QMY55_01350, QMY55_05105.
  4-Hydroxyphenacyl alcohol <=> 4-Hydroxybenzoate. 4-Hydroxyphenacyl alcohol + Oxygen <=> 4-Hydroxybenzoate + Formate (R01305, EC 1.13.11.41). Catalysed by 2,4'-dihydroxyacetophenone dioxygenase: QMY55_13055.
  1-Hydroxymethylnaphthalene <=> 1-Naphthaldehyde. 1-Hydroxymethylnaphthalene + NAD+ <=> 1-Naphthaldehyde + NADH + H+ (R06917, EC 1.1.1.1). Catalysed by S-(hydroxymethyl)glutathione dehydrogenase / alcohol dehydrogenase: QMY55_16700; alcohol dehydrogenase, propanol-preferring: adhP.
  (2-Naphthyl)methanol <=> 2-Naphthaldehyde. (2-Naphthyl)methanol + NAD+ <=> 2-Naphthaldehyde + NADH + H+ (R06927, EC 1.1.1.1). Catalysed by S-(hydroxymethyl)glutathione dehydrogenase / alcohol dehydrogenase: QMY55_16700; alcohol dehydrogenase, propanol-preferring: adhP.
  Phenylacetonitrile <=> 2-Phenylacetamide. Phenylacetonitrile + H2O <=> 2-Phenylacetamide (R07854, EC 4.2.1.84). Catalysed by nitrile hydratase subunit alpha: nthA; nitrile hydratase subunit beta: nthB.
  2-Phenylacetamide <=> Phenylacetic acid. 2-Phenylacetamide + H2O <=> Phenylacetic acid + Ammonia (R02540, EC 3.5.1.4). Catalysed by amidase: QMY55_22620.
  alpha-Oxo-benzeneacetic acid <=> Benzaldehyde. alpha-Oxo-benzeneacetic acid <=> Benzaldehyde + CO2 (R01764, EC 4.1.1.7). Catalysed by benzoylformate decarboxylase: mdlC.
  Bromoxynil <=> 3,5-Dibromo-4-hydroxybenzamide. Bromoxynil + H2O <=> 3,5-Dibromo-4-hydroxybenzamide (R07780, EC 4.2.1.84). Catalysed by nitrile hydratase subunit alpha: nthA; nitrile hydratase subunit beta: nthB.
  Benzonitrile <=> Benzamide. Benzonitrile + H2O <=> Benzamide (R05596, EC 4.2.1.84). Catalysed by nitrile hydratase subunit alpha: nthA; nitrile hydratase subunit beta: nthB.
  Benzamide <=> Benzoate. Benzamide + H2O <=> Benzoate + Ammonia (R05590, EC 3.5.1.4). Catalysed by amidase: QMY55_22620.
  Trinitrotoluene <=> 4-Hydroxylamino-2,6-dinitrotoluene. Trinitrotoluene + 2 NADPH + 2 H+ <=> 4-Hydroxylamino-2,6-dinitrotoluene + 2 NADP+ + H2O (R08014, EC 1.-.-.-). Catalysed by N-ethylmaleimide reductase: QMY55_00095, QMY55_06790, QMY55_11015.
  Trinitrotoluene <=> 4-Hydroxylamino-2,6-dinitrotoluene. Trinitrotoluene + 2 NADH + 2 H+ <=> 4-Hydroxylamino-2,6-dinitrotoluene + 2 NAD+ + H2O (R08017, EC 1.-.-.-). Catalysed by N-ethylmaleimide reductase: QMY55_00095, QMY55_06790, QMY55_11015.
  Trinitrotoluene <=> 2-Hydroxylamino-4,6-dinitrotoluene. Trinitrotoluene + 2 NADH + 2 H+ <=> 2-Hydroxylamino-4,6-dinitrotoluene + 2 NAD+ + H2O (R08042, EC 1.-.-.-). Catalysed by N-ethylmaleimide reductase: QMY55_00095, QMY55_06790, QMY55_11015.
  Links (R)-(+)-Citronellal and Citronellate. (R)-(+)-Citronellal + NAD+ + H2O <=> Citronellate + NADH + H+ (R08087, EC 1.2.1.-). Catalysed by citronellol/citronellal dehydrogenase: QMY55_09410.
  Citronellyl-CoA <=> Geranoyl-CoA. Citronellyl-CoA + Acceptor <=> Geranoyl-CoA + Reduced acceptor (R08089, EC 1.3.99.-). Catalysed by citronellyl-CoA dehydrogenase: QMY55_09420.
  Links (S)-(-)-Citronellal and Citronellate. (S)-(-)-Citronellal + NAD+ + H2O <=> Citronellate + NADH + H+ (R08096, EC 1.2.1.-). Catalysed by citronellol/citronellal dehydrogenase: QMY55_09410.
  5-Fluoromuconolactone <=> 2-Maleylacetate. 5-Fluoromuconolactone + H2O <=> 2-Maleylacetate + Hydrofluoric acid (R08120, EC 3.1.1.45). Catalysed by carboxymethylenebutenolidase: QMY55_01350, QMY55_05105.
  4-Fluoromuconolactone <=> 2-Maleylacetate. 4-Fluoromuconolactone + H2O <=> 2-Maleylacetate + Hydrofluoric acid (R08121, EC 3.1.1.45). Catalysed by carboxymethylenebutenolidase: QMY55_01350, QMY55_05105.
  L-Fucose <=> L-Fucono-1,5-lactone. L-Fucose + NAD+ <=> L-Fucono-1,5-lactone + NADH + H+ (R08926, EC 1.1.1.122). Catalysed by D-threo-aldose 1-dehydrogenase: QMY55_11020.
  2,3,5-Trichlorodienelactone <=> 2,3,5-Trichloromaleylacetate. 2,3,5-Trichlorodienelactone + H2O <=> 2,3,5-Trichloromaleylacetate (R09136, EC 3.1.1.45). Catalysed by carboxymethylenebutenolidase: QMY55_01350, QMY55_05105.
  3-Chloro-2-methyldienelactone <=> 3-Chloro-2-methylmaleylacetate. 3-Chloro-2-methyldienelactone + H2O <=> 3-Chloro-2-methylmaleylacetate (R09220, EC 3.1.1.45). Catalysed by carboxymethylenebutenolidase: QMY55_01350, QMY55_05105.
  2-Chloro-5-methyl-cis-dienelactone <=> 2-Chloro-5-methylmaleylacetate. 2-Chloro-5-methyl-cis-dienelactone + H2O <=> 2-Chloro-5-methylmaleylacetate (R09222, EC 3.1.1.45). Catalysed by carboxymethylenebutenolidase: QMY55_01350, QMY55_05105.
  3-O-Methylgallate <=> 2-Pyrone-4,6-dicarboxylate. 3-O-Methylgallate + Oxygen <=> 2-Pyrone-4,6-dicarboxylate + Methanol (R04280, EC 1.13.11.8). Catalysed by protocatechuate 4,5-dioxygenase, alpha chain: ligA; protocatechuate 4,5-dioxygenase, beta chain: QMY55_10905.
  Gallate <=> (1E)-4-Oxobut-1-ene-1,2,4-tricarboxylate. Gallate + Oxygen <=> (1E)-4-Oxobut-1-ene-1,2,4-tricarboxylate (R09565, EC 1.13.11.8). Catalysed by protocatechuate 4,5-dioxygenase, alpha chain: ligA; protocatechuate 4,5-dioxygenase, beta chain: QMY55_10905.
  3-O-Methylgallate <=> 4-Carboxy-2-hydroxy-6-methoxy-6-oxohexa-2,4-dienoate. 3-O-Methylgallate + Oxygen <=> 4-Carboxy-2-hydroxy-6-methoxy-6-oxohexa-2,4-dienoate (R09272, EC 1.13.11.8). Catalysed by protocatechuate 4,5-dioxygenase, alpha chain: ligA; protocatechuate 4,5-dioxygenase, beta chain: QMY55_10905.
  Ethanol <=> Acetaldehyde. Ethanol + Ubiquinone <=> Acetaldehyde + Ubiquinol (R09479, EC 1.1.5.5). Catalysed by alcohol dehydrogenase (quinone), cytochrome c subunit: QMY55_23090.
  3,4-Didehydroadipyl-CoA semialdehyde <=> 3,4-Didehydroadipyl-CoA. 3,4-Didehydroadipyl-CoA semialdehyde + NADP+ + H2O <=> 3,4-Didehydroadipyl-CoA + NADPH + H+ (R09554, EC 1.2.1.77). Catalysed by 3,4-dehydroadipyl-CoA semialdehyde dehydrogenase: QMY55_00455.
  Epiandrosterone <=> 5alpha-Androstane-3,17-dione. Epiandrosterone + NAD+ <=> 5alpha-Androstane-3,17-dione + NADH + H+ (R09956, EC 1.1.1.51). Catalysed by 3(or 17)beta-hydroxysteroid dehydrogenase: QMY55_09630.
  5alpha-Androstane-3,17-dione <=> Androstenedione. 5alpha-Androstane-3,17-dione + Acceptor <=> Androstenedione + Reduced acceptor (R01834, EC 1.3.99.5). Catalysed by 3-oxo-5alpha-steroid 4-dehydrogenase: QMY55_07045.
  Dehydroepiandrosterone <=> 5-Androstene-3,17-dione. Dehydroepiandrosterone + NAD+ <=> 5-Androstene-3,17-dione + NADH + H+ (R09957, EC 1.1.1.51). Catalysed by 3(or 17)beta-hydroxysteroid dehydrogenase: QMY55_09630.
  5-Androstene-3,17-dione <=> Androstenedione (R09955, EC 5.3.3.1). Catalysed by steroid Delta-isomerase: QMY55_06900.
  Links beta-Citronellol and (R)-(+)-Citronellal. beta-Citronellol + NAD+ <=> (R)-(+)-Citronellal + NADH + H+ (R10125, EC 1.1.1.-). Catalysed by citronellol/citronellal dehydrogenase: QMY55_09410.
  Links (-)-Citronellol and (S)-(-)-Citronellal. (-)-Citronellol + NAD+ <=> (S)-(-)-Citronellal + NADH + H+ (R10126, EC 1.1.1.-). Catalysed by citronellol/citronellal dehydrogenase: QMY55_09410.
  Methanesulfonic acid <=> Sulfite. Methanesulfonic acid + Reduced FMN + Oxygen <=> FMN + Sulfite + H2O + Formaldehyde (R10206, EC 1.14.14.34, 1.14.14.5). Catalysed by FMN reductase: ssuE (QMY55_15240); alkanesulfonate monooxygenase: QMY55_15225.
  2,4-Dimethylphenol <=> 4-Hydroxy-3-methylbenzaldehyde. 2,4-Dimethylphenol + 4 Oxidized azurin + H2O <=> 4-Hydroxy-3-methylbenzaldehyde + 4 Reduced azurin + 4 H+ (R11194, EC 1.17.9.1). Catalysed by 4-cresol dehydrogenase (hydroxylating) flavoprotein subunit: QMY55_06205; 4-cresol dehydrogenase (hydroxylating) cytochrome subunit: QMY55_06215.
  3,24-Dioxocholest-4-en-26-oyl-CoA <=> 3-Oxochol-4-en-24-oyl-CoA. 3,24-Dioxocholest-4-en-26-oyl-CoA + CoA <=> 3-Oxochol-4-en-24-oyl-CoA + Propanoyl-CoA (R13467, EC 2.3.1.16). Catalysed by acetyl-CoA acyltransferase: QMY55_09035, QMY55_20665.
  3,22-Dioxochol-4-en-24-oyl-CoA <=> 3-Oxopregnene-20-carboxyl-CoA. 3,22-Dioxochol-4-en-24-oyl-CoA + CoA <=> 3-Oxopregnene-20-carboxyl-CoA + Acetyl-CoA (R13471, EC 2.3.1.16). Catalysed by acetyl-CoA acyltransferase: QMY55_09035, QMY55_20665.
  3-Oxo-4,17-pregnadiene-20-carboxyl-CoA <=> 17-Hydroxy-3-oxo-4-pregnene-20-carboxyl-CoA. 3-Oxo-4,17-pregnadiene-20-carboxyl-CoA + H2O <=> 17-Hydroxy-3-oxo-4-pregnene-20-carboxyl-CoA (R13473, EC 4.2.1.-). Catalysed by 3-oxo-4,17-pregnadiene-20-carboxyl-CoA hydratase alpha subunit: QMY55_06920; 3-oxo-4,17-pregnadiene-20-carboxyl-CoA hydratase beta subunit: QMY55_06930.
  17-Hydroxy-3-oxo-4-pregnene-20-carboxyl-CoA <=> Androstenedione. 17-Hydroxy-3-oxo-4-pregnene-20-carboxyl-CoA <=> Androstenedione + Propanoyl-CoA (R13474, EC 4.1.3.-). Catalysed by 17-hydroxy-3-oxo-4-pregnene-20-carboxyl-CoA lyase: QMY55_06935.
  3-[(3aS,4S,5R,7aS)-5-Hydroxy-7a-methyl-1-oxooctahydro-1H-inden-4-yl]-3-oxopropanoyl-CoA <=> (3aS,4S,5R,7aS)-5-Hydroxy-7a-methyl-1-oxooctahydro-1H-indene-4-carboxyl-CoA + Acetyl-CoA. 3-[(3aS,4S,5R,7aS)-5-Hydroxy-7a-methyl-1-oxooctahydro-1H-inden-4-yl]-3-oxopropanoyl-CoA + CoA <=> (3aS,4S,5R,7aS)-5-Hydroxy-7a-methyl-1-oxooctahydro-1H-indene-4-carboxyl-CoA + Acetyl-CoA (R13479, EC 2.3.1.16). Catalysed by acetyl-CoA acyltransferase: QMY55_09035, QMY55_20665.
  9-Carboxy-6-methyl-3,7-dioxononanoyl-CoA <=> 7-Carboxy-4-methyl-5-oxoheptanoyl-CoA. 9-Carboxy-6-methyl-3,7-dioxononanoyl-CoA + CoA <=> 7-Carboxy-4-methyl-5-oxoheptanoyl-CoA + Acetyl-CoA (R13483, EC 2.3.1.16). Catalysed by acetyl-CoA acyltransferase: QMY55_09035, QMY55_20665.

## Other genes on the map
  fdx (QMY55_10970): ISC system 2Fe-2S type ferredoxin [K04755]

## Modules complete in this genome
  Pentose phosphate pathway, non-oxidative phase, fructose-6P => ribose-5P (M00007)
  Assimilatory sulfate reduction, sulfate => H2S (M00176)
  Homoprotocatechuate degradation, homoprotocatechuate => 2-oxohept-3-enedioate (M00533)
  Nicotinate degradation, nicotinate => fumarate (M00622)
  Phosphate acetyltransferase-acetate kinase pathway, acetyl-CoA => acetate (M00579)
  CAM (Crassulacean acid metabolism), dark (M00168)
  Sulfide oxidation, sulfide => sulfur (M00985)
  Methylcitrate cycle (M00982)
